A KEGG organism pathway
Organism: Escherichia coli ATCC 8739 (Prokaryotes > Bacteria > Enterobacteria > Escherichia)
The steps and any description are KEGG's general ones. This genome's genes are matched to them by orthology.

Reactions
- Benzoyl phosphate => Benzoate. Benzoyl phosphate + H2O <=> Benzoate + Orthophosphate (R01421, EC 3.6.1.7). Catalysed by acylphosphatase: EcolC_2628.
- Phenol => 4-Hydroxybenzoate. 4-Hydroxybenzoate <=> Phenol + CO2 (R01238, EC 4.1.1.61). Catalysed by flavin prenyltransferase: EcolC_1341.
- Crotonoyl-CoA => (S)-3-Hydroxybutanoyl-CoA. (S)-3-Hydroxybutanoyl-CoA <=> Crotonoyl-CoA + H2O (R03026, EC 4.2.1.17). Catalysed by enoyl-CoA hydratase: EcolC_2262.
- 3-Hydroxy-5-oxohexanoate => 3-Hydroxy-5-oxohexanoyl-CoA. 3-Hydroxy-5-oxohexanoate + Acetyl-CoA <=> 3-Hydroxy-5-oxohexanoyl-CoA + Acetate (R07832, EC 2.8.3.8). Catalysed by acetate CoA/acetoacetate CoA-transferase alpha subunit: EcolC_1429; acetate CoA/acetoacetate CoA-transferase beta subunit: EcolC_1428; acetate CoA-transferase: EcolC_1937.

The pathway described above: Aminobenzoate degradation - Escherichia coli ATCC 8739
KEGG pathway ecl00627
Class: Metabolism > Xenobiotics biodegradation and metabolism
